Glycerolipid metabolism in Saccharomyces cerevisiae S288C
Subsystem of Model Exported from COBRA Toolbox (hongzhonglu/yeast_GEM_multi_omics_analysis), a genome-scale metabolic model of Saccharomyces cerevisiae S288C. It holds 182 reactions and 21 genes.

reaction | equation | compartment | EC | gene rule | PMID
r_0164: alcohol dehydrogenase (glycerol, NADP) | D-glyceraldehyde + H+ + NADPH → glycerol + NADP(+) | cytoplasm | - | YPR1 or GRE3 | -
r_0489: glycerol-3-phosphatase | glycerol 3-phosphate + H2O → glycerol + phosphate | cytoplasm | - | GPP2 or GPP1 | -
r_2308: glycerol-3-phosphate acyltransferase (16:0), ER membrane | 2 H+ + palmitoyl-CoA + glycerol 3-phosphate → coenzyme A + 1-acyl-sn-glycerol 3-phosphate (16:0) | cytoplasm | - | SCT1 or GPT2 | -
r_2332: 1-acyl-sn-glycerol-3-phosphate acyltransferase (1-16:0, 2-16:1), ER membrane | palmitoleoyl-CoA(4-) + 1-acyl-sn-glycerol 3-phosphate (16:0) → coenzyme A + phosphatidate (1-16:0, 2-16:1) | cytoplasm | - | ALE1 | -
r_2344: PA phosphatase (1-16:0, 2-16:1), ER membrane | H2O + phosphatidate (1-16:0, 2-16:1) → 2 H+ + phosphate + diglyceride (1-16:0, 2-16:1) | cytoplasm | - | PAH1 | -
r_2368: diacylglycerol acyltransferase (1-16:0, 2-16:1, 3-16:0), ER membrane | palmitoyl-CoA + diglyceride (1-16:0, 2-16:1) → coenzyme A + triglyceride (1-16:0, 2-16:1, 3-16:0) | cytoplasm | - | ARE1 or ARE2 or DGA1 | -
r_2376: diacylglycerol acyltransferase (1-16:0, 2-16:1, 3-16:1), ER membrane | palmitoleoyl-CoA(4-) + diglyceride (1-16:0, 2-16:1) → coenzyme A + triglyceride (1-16:0, 2-16:1, 3-16:1) | cytoplasm | - | ARE1 or ARE2 or DGA1 | -
r_2384: diacylglycerol acyltransferase (1-16:0, 2-16:1, 3-18:0), ER membrane | stearoyl-CoA + diglyceride (1-16:0, 2-16:1) → coenzyme A + triglyceride (1-16:0, 2-16:1, 3-18:0) | cytoplasm | - | ARE1 or ARE2 or DGA1 | -
r_2392: diacylglycerol acyltransferase (1-16:0, 2-16:1, 3-18:1), ER membrane | oleoyl-CoA + diglyceride (1-16:0, 2-16:1) → coenzyme A + triglyceride (1-16:0, 2-16:1, 3-18:1) | cytoplasm | - | ARE1 or ARE2 or DGA1 | -
r_2333: 1-acyl-sn-glycerol-3-phosphate acyltransferase (1-16:0, 2-18:1), ER membrane | oleoyl-CoA + 1-acyl-sn-glycerol 3-phosphate (16:0) → coenzyme A + phosphatidate (1-16:0, 2-18:1) | cytoplasm | - | SLC1 or ALE1 | -
r_2345: PA phosphatase (1-16:0, 2-18:1), ER membrane | H2O + phosphatidate (1-16:0, 2-18:1) → 2 H+ + phosphate + diglyceride (1-16:0, 2-18:1) | cytoplasm | - | PAH1 | -
r_2369: diacylglycerol acyltransferase (1-16:0, 2-18:1, 3-16:0), ER membrane | palmitoyl-CoA + diglyceride (1-16:0, 2-18:1) → coenzyme A + triglyceride (1-16:0, 2-18:1, 3-16:0) | cytoplasm | - | ARE1 or ARE2 or DGA1 | -
r_2377: diacylglycerol acyltransferase (1-16:0, 2-18:1, 3-16:1), ER membrane | palmitoleoyl-CoA(4-) + diglyceride (1-16:0, 2-18:1) → coenzyme A + triglyceride (1-16:0, 2-18:1, 3-16:1) | cytoplasm | - | ARE1 or ARE2 or DGA1 | -
r_2385: diacylglycerol acyltransferase (1-16:0, 2-18:1, 3-18:0), ER membrane | stearoyl-CoA + diglyceride (1-16:0, 2-18:1) → coenzyme A + triglyceride (1-16:0, 2-18:1, 3-18:0) | cytoplasm | - | ARE1 or ARE2 or DGA1 | -
r_2393: diacylglycerol acyltransferase (1-16:0, 2-18:1, 3-18:1), ER membrane | oleoyl-CoA + diglyceride (1-16:0, 2-18:1) → coenzyme A + triglyceride (1-16:0, 2-18:1, 3-18:1) | cytoplasm | - | ARE1 or ARE2 or DGA1 | -
r_2309: glycerol-3-phosphate acyltransferase (16:1), ER membrane | 2 H+ + palmitoleoyl-CoA(4-) + glycerol 3-phosphate → coenzyme A + 1-acyl-sn-glycerol 3-phosphate (16:1) | cytoplasm | - | SCT1 or GPT2 | -
r_2334: 1-acyl-sn-glycerol-3-phosphate acyltransferase (1-16:1, 2-16:1), ER membrane | palmitoleoyl-CoA(4-) + 1-acyl-sn-glycerol 3-phosphate (16:1) → coenzyme A + phosphatidate (1-16:1, 2-16:1) | cytoplasm | - | ALE1 | -
r_2346: PA phosphatase (1-16:1, 2-16:1), ER membrane | H2O + phosphatidate (1-16:1, 2-16:1) → 2 H+ + phosphate + diglyceride (1-16:1, 2-16:1) | cytoplasm | - | PAH1 | -
r_2370: diacylglycerol acyltransferase (1-16:1, 2-16:1, 3-16:0), ER membrane | palmitoyl-CoA + diglyceride (1-16:1, 2-16:1) → coenzyme A + triglyceride (1-16:1, 2-16:1, 3-16:0) | cytoplasm | - | ARE1 or ARE2 or DGA1 | -
r_2378: diacylglycerol acyltransferase (1-16:1, 2-16:1, 3-16:1), ER membrane | palmitoleoyl-CoA(4-) + diglyceride (1-16:1, 2-16:1) → coenzyme A + triglyceride (1-16:1, 2-16:1, 3-16:1) | cytoplasm | - | ARE1 or ARE2 or DGA1 | -
r_2386: diacylglycerol acyltransferase (1-16:1, 2-16:1, 3-18:0), ER membrane | stearoyl-CoA + diglyceride (1-16:1, 2-16:1) → coenzyme A + triglyceride (1-16:1, 2-16:1, 3-18:0) | cytoplasm | - | ARE1 or ARE2 or DGA1 | -
r_2394: diacylglycerol acyltransferase (1-16:1, 2-16:1, 3-18:1), ER membrane | oleoyl-CoA + diglyceride (1-16:1, 2-16:1) → coenzyme A + triglyceride (1-16:1, 2-16:1, 3-18:1) | cytoplasm | - | ARE1 or ARE2 or DGA1 | -
r_2335: 1-acyl-sn-glycerol-3-phosphate acyltransferase (1-16:1, 2-18:1), ER membrane | oleoyl-CoA + 1-acyl-sn-glycerol 3-phosphate (16:1) → coenzyme A + phosphatidate (1-16:1, 2-18:1) | cytoplasm | - | SLC1 or ALE1 | -
r_2347: PA phosphatase (1-16:1, 2-18:1), ER membrane | H2O + phosphatidate (1-16:1, 2-18:1) → 2 H+ + phosphate + diglyceride (1-16:1, 2-18:1) | cytoplasm | - | PAH1 | -
r_2371: diacylglycerol acyltransferase (1-16:1, 2-18:1, 3-16:0), ER membrane | palmitoyl-CoA + diglyceride (1-16:1, 2-18:1) → coenzyme A + triglyceride (1-16:1, 2-18:1, 3-16:0) | cytoplasm | - | ARE1 or ARE2 or DGA1 | -
r_2379: diacylglycerol acyltransferase (1-16:1, 2-18:1, 3-16:1), ER membrane | palmitoleoyl-CoA(4-) + diglyceride (1-16:1, 2-18:1) → coenzyme A + triglyceride (1-16:1, 2-18:1, 3-16:1) | cytoplasm | - | ARE1 or ARE2 or DGA1 | -
r_2387: diacylglycerol acyltransferase (1-16:1, 2-18:1, 3-18:0), ER membrane | stearoyl-CoA + diglyceride (1-16:1, 2-18:1) → coenzyme A + triglyceride (1-16:1, 2-18:1, 3-18:0) | cytoplasm | - | ARE1 or ARE2 or DGA1 | -
r_2395: diacylglycerol acyltransferase (1-16:1, 2-18:1, 3-18:1), ER membrane | oleoyl-CoA + diglyceride (1-16:1, 2-18:1) → coenzyme A + triglyceride (1-16:1, 2-18:1, 3-18:1) | cytoplasm | - | ARE1 or ARE2 or DGA1 | -
r_2310: glycerol-3-phosphate acyltransferase (18:0), ER membrane | 2 H+ + stearoyl-CoA + glycerol 3-phosphate → coenzyme A + 1-acyl-sn-glycerol 3-phosphate (18:0) | cytoplasm | - | GPT2 | -
r_2336: 1-acyl-sn-glycerol-3-phosphate acyltransferase (1-18:0, 2-16:1), ER membrane | palmitoleoyl-CoA(4-) + 1-acyl-sn-glycerol 3-phosphate (18:0) → coenzyme A + phosphatidate (1-18:0, 2-16:1) | cytoplasm | - | ALE1 | -
r_2348: PA phosphatase (1-18:0, 2-16:1), ER membrane | H2O + phosphatidate (1-18:0, 2-16:1) → 2 H+ + phosphate + diglyceride (1-18:0, 2-16:1) | cytoplasm | - | PAH1 | -
r_2372: diacylglycerol acyltransferase (1-18:0, 2-16:1, 3-16:0), ER membrane | palmitoyl-CoA + diglyceride (1-18:0, 2-16:1) → coenzyme A + triglyceride (1-18:0, 2-16:1, 3-16:0) | cytoplasm | - | ARE1 or ARE2 or DGA1 | -
r_2380: diacylglycerol acyltransferase (1-18:0, 2-16:1, 3-16:1), ER membrane | palmitoleoyl-CoA(4-) + diglyceride (1-18:0, 2-16:1) → coenzyme A + triglyceride (1-18:0, 2-16:1, 3-16:1) | cytoplasm | - | ARE1 or ARE2 or DGA1 | -
r_2388: diacylglycerol acyltransferase (1-18:0, 2-16:1, 3-18:0), ER membrane | stearoyl-CoA + diglyceride (1-18:0, 2-16:1) → coenzyme A + triglyceride (1-18:0, 2-16:1, 3-18:0) | cytoplasm | - | ARE1 or ARE2 or DGA1 | -
r_2396: diacylglycerol acyltransferase (1-18:0, 2-16:1, 3-18:1), ER membrane | oleoyl-CoA + diglyceride (1-18:0, 2-16:1) → coenzyme A + triglyceride (1-18:0, 2-16:1, 3-18:1) | cytoplasm | - | ARE1 or ARE2 or DGA1 | -
r_2337: 1-acyl-sn-glycerol-3-phosphate acyltransferase (1-18:0, 2-18:1), ER membrane | oleoyl-CoA + 1-acyl-sn-glycerol 3-phosphate (18:0) → coenzyme A + phosphatidate (1-18:0, 2-18:1) | cytoplasm | - | SLC1 or ALE1 | -
r_2349: PA phosphatase (1-18:0, 2-18:1), ER membrane | H2O + phosphatidate (1-18:0, 2-18:1) → 2 H+ + phosphate + diglyceride (1-18:0, 2-18:1) | cytoplasm | - | PAH1 | -
r_2373: diacylglycerol acyltransferase (1-18:0, 2-18:1, 3-16:0), ER membrane | palmitoyl-CoA + diglyceride (1-18:0, 2-18:1) → coenzyme A + triglyceride (1-18:0, 2-18:1, 3-16:0) | cytoplasm | - | ARE1 or ARE2 or DGA1 | -
r_2381: diacylglycerol acyltransferase (1-18:0, 2-18:1, 3-16:1), ER membrane | palmitoleoyl-CoA(4-) + diglyceride (1-18:0, 2-18:1) → coenzyme A + triglyceride (1-18:0, 2-18:1, 3-16:1) | cytoplasm | - | ARE1 or ARE2 or DGA1 | -
r_2389: diacylglycerol acyltransferase (1-18:0, 2-18:1, 3-18:0), ER membrane | stearoyl-CoA + diglyceride (1-18:0, 2-18:1) → coenzyme A + triglyceride (1-18:0, 2-18:1, 3-18:0) | cytoplasm | - | ARE1 or ARE2 or DGA1 | -
r_2397: diacylglycerol acyltransferase (1-18:0, 2-18:1, 3-18:1), ER membrane | oleoyl-CoA + diglyceride (1-18:0, 2-18:1) → coenzyme A + triglyceride (1-18:0, 2-18:1, 3-18:1) | cytoplasm | - | ARE1 or ARE2 or DGA1 | -
r_2312: dihydroxyacetone phosphate acyltransferase (16:0), ER membrane | 2 H+ + palmitoyl-CoA + dihydroxyacetone phosphate → coenzyme A + acylglycerone phosphate (16:0) | cytoplasm | - | SCT1 or GPT2 | -
r_2313: dihydroxyacetone phosphate acyltransferase (16:1), ER membrane | 2 H+ + palmitoleoyl-CoA(4-) + dihydroxyacetone phosphate → coenzyme A + acylglycerone phosphate (16:1) | cytoplasm | - | SCT1 or GPT2 | -
r_2338: 1-acyl-sn-glycerol-3-phosphate acyltransferase (1-18:1, 2-16:1), ER membrane | palmitoleoyl-CoA(4-) + 1-acyl-sn-glycerol 3-phosphate (18:1) → coenzyme A + phosphatidate (1-18:1, 2-16:1) | cytoplasm | - | ALE1 | -
r_2350: PA phosphatase (1-18:1, 2-16:1), ER membrane | H2O + phosphatidate (1-18:1, 2-16:1) → 2 H+ + phosphate + diglyceride (1-18:1, 2-16:1) | cytoplasm | - | PAH1 | -
r_2374: diacylglycerol acyltransferase (1-18:1, 2-16:1, 3-16:0), ER membrane | palmitoyl-CoA + diglyceride (1-18:1, 2-16:1) → coenzyme A + triglyceride (1-18:1, 2-16:1, 3-16:0) | cytoplasm | - | ARE1 or ARE2 or DGA1 | -
r_2382: diacylglycerol acyltransferase (1-18:1, 2-16:1, 3-16:1), ER membrane | palmitoleoyl-CoA(4-) + diglyceride (1-18:1, 2-16:1) → coenzyme A + triglyceride (1-18:1, 2-16:1, 3-16:1) | cytoplasm | - | ARE1 or ARE2 or DGA1 | -
r_2390: diacylglycerol acyltransferase (1-18:1, 2-16:1, 3-18:0), ER membrane | stearoyl-CoA + diglyceride (1-18:1, 2-16:1) → coenzyme A + triglyceride (1-18:1, 2-16:1, 3-18:0) | cytoplasm | - | ARE1 or ARE2 or DGA1 | -
r_2398: diacylglycerol acyltransferase (1-18:1, 2-16:1, 3-18:1), ER membrane | oleoyl-CoA + diglyceride (1-18:1, 2-16:1) → coenzyme A + triglyceride (1-18:1, 2-16:1, 3-18:1) | cytoplasm | - | ARE1 or ARE2 or DGA1 | -
r_2339: 1-acyl-sn-glycerol-3-phosphate acyltransferase (1-18:1, 2-18:1), ER membrane | oleoyl-CoA + 1-acyl-sn-glycerol 3-phosphate (18:1) → coenzyme A + phosphatidate (1-18:1, 2-18:1) | cytoplasm | - | SLC1 or ALE1 | -
r_2351: PA phosphatase (1-18:1, 2-18:1), ER membrane | H2O + phosphatidate (1-18:1, 2-18:1) → 2 H+ + phosphate + diglyceride (1-18:1, 2-18:1) | cytoplasm | - | PAH1 | -
r_2375: diacylglycerol acyltransferase (1-18:1, 2-18:1, 3-16:0), ER membrane | palmitoyl-CoA + diglyceride (1-18:1, 2-18:1) → coenzyme A + triglyceride (1-18:1, 2-18:1, 3-16:0) | cytoplasm | - | ARE1 or ARE2 or DGA1 | -
r_2383: diacylglycerol acyltransferase (1-18:1, 2-18:1, 3-16:1), ER membrane | palmitoleoyl-CoA(4-) + diglyceride (1-18:1, 2-18:1) → coenzyme A + triglyceride (1-18:1, 2-18:1, 3-16:1) | cytoplasm | - | ARE1 or ARE2 or DGA1 | -
r_2391: diacylglycerol acyltransferase (1-18:1, 2-18:1, 3-18:0), ER membrane | stearoyl-CoA + diglyceride (1-18:1, 2-18:1) → coenzyme A + triglyceride (1-18:1, 2-18:1, 3-18:0) | cytoplasm | - | ARE1 or ARE2 or DGA1 | -
r_2399: diacylglycerol acyltransferase (1-18:1, 2-18:1, 3-18:1), ER membrane | oleoyl-CoA + diglyceride (1-18:1, 2-18:1) → coenzyme A + triglyceride (1-18:1, 2-18:1, 3-18:1) | cytoplasm | - | ARE1 or ARE2 or DGA1 | -
r_2340: 1-acyl-sn-glycerol-3-phosphate acyltransferase (1-16:0, 2-18:1), lipid particle | oleoyl-CoA + 1-acyl-sn-glycerol 3-phosphate (16:0) → coenzyme A + phosphatidate (1-16:0, 2-18:1) | cytoplasm | - | SLC1 or TGL4 or TGL5 | -
r_2341: 1-acyl-sn-glycerol-3-phosphate acyltransferase (1-16:1, 2-18:1), lipid particle | oleoyl-CoA + 1-acyl-sn-glycerol 3-phosphate (16:1) → coenzyme A + phosphatidate (1-16:1, 2-18:1) | cytoplasm | - | SLC1 or TGL4 or TGL5 | -
r_2342: 1-acyl-sn-glycerol-3-phosphate acyltransferase (1-18:0, 2-18:1), lipid particle | oleoyl-CoA + 1-acyl-sn-glycerol 3-phosphate (18:0) → coenzyme A + phosphatidate (1-18:0, 2-18:1) | cytoplasm | - | SLC1 or TGL4 or TGL5 | -
r_2343: 1-acyl-sn-glycerol-3-phosphate acyltransferase (1-18:1, 2-18:1), lipid particle | oleoyl-CoA + 1-acyl-sn-glycerol 3-phosphate (18:1) → coenzyme A + phosphatidate (1-18:1, 2-18:1) | cytoplasm | - | SLC1 or TGL4 or TGL5 | -
r_3244: lysoPA phosphatase (16:0), vacuolar membrane | H2O + 1-acyl-sn-glycerol 3-phosphate (16:0) → phosphate + 2 H+ + 1-monoglyceride (16:0) | cytoplasm | - | DPP1 | -
r_3245: lysoPA phosphatase (16:1), vacuolar membrane | H2O + 1-acyl-sn-glycerol 3-phosphate (16:1) → phosphate + 2 H+ + 1-monoglyceride (16:1) | cytoplasm | - | DPP1 | -
r_3246: lysoPA phosphatase (18:0), vacuolar membrane | H2O + 1-acyl-sn-glycerol 3-phosphate (18:0) → phosphate + 2 H+ + 1-monoglyceride (18:0) | cytoplasm | - | DPP1 | -
r_3247: lysoPA phosphatase (18:1), vacuolar membrane | H2O + 1-acyl-sn-glycerol 3-phosphate (18:1) → phosphate + 2 H+ + 1-monoglyceride (18:1) | cytoplasm | - | DPP1 | -
r_3308: MAG lipase (1-16:0), lipid particle | H2O + 1-monoglyceride (16:0) → H+ + palmitate + glycerol | cytoplasm | - | YJU3 | -
r_3309: MAG lipase (1-16:1), lipid particle | H2O + 1-monoglyceride (16:1) → H+ + palmitoleate + glycerol | cytoplasm | - | YJU3 | -
r_3310: MAG lipase (1-18:0), lipid particle | H2O + 1-monoglyceride (18:0) → H+ + stearate + glycerol | cytoplasm | - | YJU3 | -
r_3311: MAG lipase (1-18:1), lipid particle | H2O + 1-monoglyceride (18:1) → H+ + oleate + glycerol | cytoplasm | - | YJU3 | -
r_3316: PC phospholipase A2 (1-16:0, 2-16:1), lipid particle | H2O + phosphatidylcholine (1-16:0, 2-16:1) → H+ + palmitoleate + 1-acylglycerophosphocholine (16:0) | cytoplasm | - | TGL4 | -
r_3317: PC phospholipase A2 (1-16:1, 2-16:1), lipid particle | H2O + phosphatidylcholine (1-16:1, 2-16:1) → H+ + palmitoleate + 1-acylglycerophosphocholine (16:1) | cytoplasm | - | TGL4 | -
r_3318: PC phospholipase A2 (1-18:0, 2-16:1), lipid particle | H2O + phosphatidylcholine (1-18:0, 2-16:1) → H+ + palmitoleate + 1-acylglycerophosphocholine (18:0) | cytoplasm | - | TGL4 | -
r_3319: PC phospholipase A2 (1-18:1, 2-16:1), lipid particle | H2O + phosphatidylcholine (1-18:1, 2-16:1) → H+ + palmitoleate + 1-acylglycerophosphocholine (18:1) | cytoplasm | - | TGL4 | -
r_3320: PC phospholipase A2 (1-16:0, 2-18:1), lipid particle | H2O + phosphatidylcholine (1-16:0, 2-18:1) → H+ + oleate + 1-acylglycerophosphocholine (16:0) | cytoplasm | - | TGL4 | -
r_3321: PC phospholipase A2 (1-16:1, 2-18:1), lipid particle | H2O + phosphatidylcholine (1-16:1, 2-18:1) → H+ + oleate + 1-acylglycerophosphocholine (16:1) | cytoplasm | - | TGL4 | -
r_3322: PC phospholipase A2 (1-18:0, 2-18:1), lipid particle | H2O + phosphatidylcholine (1-18:0, 2-18:1) → H+ + oleate + 1-acylglycerophosphocholine (18:0) | cytoplasm | - | TGL4 | -
r_3323: PC phospholipase A2 (1-18:1, 2-18:1), lipid particle | H2O + phosphatidylcholine (1-18:1, 2-18:1) → H+ + oleate + 1-acylglycerophosphocholine (18:1) | cytoplasm | - | TGL4 | -
r_3324: PE phospholipase A2 (1-16:0, 2-16:1), lipid particle | H2O + phosphatidylethanolamine (1-16:0, 2-16:1) → H+ + palmitoleate + 1-acylglycerophosphoethanolamine (16:0) | cytoplasm | - | TGL4 | -
r_3325: PE phospholipase A2 (1-16:1, 2-16:1), lipid particle | H2O + phosphatidylethanolamine (1-16:1, 2-16:1) → H+ + palmitoleate + 1-acylglycerophosphoethanolamine (16:1) | cytoplasm | - | TGL4 | -
r_3326: PE phospholipase A2 (1-18:0, 2-16:1), lipid particle | H2O + phosphatidylethanolamine (1-18:0, 2-16:1) → H+ + palmitoleate + 1-acylglycerophosphoethanolamine (18:0) | cytoplasm | - | TGL4 | -
r_3327: PE phospholipase A2 (1-18:1, 2-16:1), lipid particle | H2O + phosphatidylethanolamine (1-18:1, 2-16:1) → H+ + palmitoleate + 1-acylglycerophosphoethanolamine (18:1) | cytoplasm | - | TGL4 | -
r_3328: PE phospholipase A2 (1-16:0, 2-18:1), lipid particle | H2O + phosphatidylethanolamine (1-16:0, 2-18:1) → H+ + oleate + 1-acylglycerophosphoethanolamine (16:0) | cytoplasm | - | TGL4 | -
r_3329: PE phospholipase A2 (1-16:1, 2-18:1), lipid particle | H2O + phosphatidylethanolamine (1-16:1, 2-18:1) → H+ + oleate + 1-acylglycerophosphoethanolamine (16:1) | cytoplasm | - | TGL4 | -
r_3330: PE phospholipase A2 (1-18:0, 2-18:1), lipid particle | H2O + phosphatidylethanolamine (1-18:0, 2-18:1) → H+ + oleate + 1-acylglycerophosphoethanolamine (18:0) | cytoplasm | - | TGL4 | -
r_3331: PE phospholipase A2 (1-18:1, 2-18:1), lipid particle | H2O + phosphatidylethanolamine (1-18:1, 2-18:1) → H+ + oleate + 1-acylglycerophosphoethanolamine (18:1) | cytoplasm | - | TGL4 | -
r_3332: PA kinase (1-16:0, 2-16:1), Golgi membrane | phosphatidate (1-16:0, 2-16:1) + H+ + ATP ⇌ ADP + 1,2-diacylglycerol 3-diphosphate (1-16:0, 2-16:1) | cytoplasm | - | - | -
r_3333: PA kinase (1-16:1, 2-16:1), Golgi membrane | phosphatidate (1-16:1, 2-16:1) + H+ + ATP ⇌ ADP + 1,2-diacylglycerol 3-diphosphate (1-16:1, 2-16:1) | cytoplasm | - | - | -
r_3334: PA kinase (1-18:0, 2-16:1), Golgi membrane | phosphatidate (1-18:0, 2-16:1) + H+ + ATP ⇌ ADP + 1,2-diacylglycerol 3-diphosphate (1-18:0, 2-16:1) | cytoplasm | - | - | -
r_3335: PA kinase (1-18:1, 2-16:1), Golgi membrane | phosphatidate (1-18:1, 2-16:1) + H+ + ATP ⇌ ADP + 1,2-diacylglycerol 3-diphosphate (1-18:1, 2-16:1) | cytoplasm | - | - | -
r_3336: PA kinase (1-16:0, 2-18:1), Golgi membrane | phosphatidate (1-16:0, 2-18:1) + H+ + ATP ⇌ ADP + 1,2-diacylglycerol 3-diphosphate (1-16:0, 2-18:1) | cytoplasm | - | - | -
r_3337: PA kinase (1-16:1, 2-18:1), Golgi membrane | phosphatidate (1-16:1, 2-18:1) + H+ + ATP ⇌ ADP + 1,2-diacylglycerol 3-diphosphate (1-16:1, 2-18:1) | cytoplasm | - | - | -
r_3338: PA kinase (1-18:0, 2-18:1), Golgi membrane | phosphatidate (1-18:0, 2-18:1) + H+ + ATP ⇌ ADP + 1,2-diacylglycerol 3-diphosphate (1-18:0, 2-18:1) | cytoplasm | - | - | -
r_3339: PA kinase (1-18:1, 2-18:1), Golgi membrane | phosphatidate (1-18:1, 2-18:1) + H+ + ATP ⇌ ADP + 1,2-diacylglycerol 3-diphosphate (1-18:1, 2-18:1) | cytoplasm | - | - | -
r_4277: acyl-CoA:sn-glycerol-3-phosphate 1-O-acyltransferase | Acyl-CoA + 1-acyl-sn-glycerol 3-phosphate ⇌ coenzyme A + 1,2-diacyl-sn-glycerol 3-phosphate | cytoplasm | - | ICT1 or LOA1 | -
r_4342: Glycerol-2-phosphate phosphohydrolase | H2O + glycerol 2-phosphate(2-) → glycerol + phosphate | cytoplasm | - | - | -
r_4435: glycerol-1-phosphate phosphohydrolase | H2O + glycerol 1-phosphate → glycerol + phosphate | cytoplasm | - | GPP1 or GPP2 | -
r_2352: PA phosphatase (1-16:0, 2-16:1), vacuolar membrane | phosphatidate (1-16:0, 2-16:1) + H2O → phosphate + diglyceride (1-16:0, 2-16:1) + 2 H+ | cytoplasm | - | DPP1 | -
r_2353: PA phosphatase (1-16:0, 2-18:1), vacuolar membrane | H2O + phosphatidate (1-16:0, 2-18:1) → phosphate + diglyceride (1-16:0, 2-18:1) + 2 H+ | cytoplasm | - | DPP1 | -
r_2354: PA phosphatase (1-16:1, 2-16:1), vacuolar membrane | H2O + phosphatidate (1-16:1, 2-16:1) → phosphate + diglyceride (1-16:1, 2-16:1) + 2 H+ | cytoplasm | - | DPP1 | -
r_2355: PA phosphatase (1-16:1, 2-18:1), vacuolar membrane | H2O + phosphatidate (1-16:1, 2-18:1) → phosphate + diglyceride (1-16:1, 2-18:1) + 2 H+ | cytoplasm | - | DPP1 | -
r_2356: PA phosphatase (1-18:0, 2-16:1), vacuolar membrane | H2O + phosphatidate (1-18:0, 2-16:1) → phosphate + diglyceride (1-18:0, 2-16:1) + 2 H+ | cytoplasm | - | DPP1 | -
r_2357: PA phosphatase (1-18:0, 2-18:1), vacuolar membrane | H2O + phosphatidate (1-18:0, 2-18:1) → phosphate + diglyceride (1-18:0, 2-18:1) + 2 H+ | cytoplasm | - | DPP1 | -
r_2358: PA phosphatase (1-18:1, 2-16:1), vacuolar membrane | H2O + phosphatidate (1-18:1, 2-16:1) → phosphate + diglyceride (1-18:1, 2-16:1) + 2 H+ | cytoplasm | - | DPP1 | -
r_2359: PA phosphatase (1-18:1, 2-18:1), vacuolar membrane | H2O + phosphatidate (1-18:1, 2-18:1) → phosphate + diglyceride (1-18:1, 2-18:1) + 2 H+ | cytoplasm | - | DPP1 | -
r_2400: diacylglycerol acyltransferase (1-16:0, 2-16:1, 3-16:0), lipid particle | palmitoyl-CoA + diglyceride (1-16:0, 2-16:1) → coenzyme A + triglyceride (1-16:0, 2-16:1, 3-16:0) | cytoplasm | - | DGA1 | -
r_3264: TAG lipase (1-16:0, 2-16:1, 3-16:0), lipid particle | triglyceride (1-16:0, 2-16:1, 3-16:0) + H2O → H+ + palmitate + diglyceride (1-16:0, 2-16:1) | cytoplasm | - | LDH1 or TGL4 or TGL3 or TGL5 or ATG15 | -
r_2408: diacylglycerol acyltransferase (1-16:0, 2-16:1, 3-16:1), lipid particle | palmitoleoyl-CoA(4-) + diglyceride (1-16:0, 2-16:1) → coenzyme A + triglyceride (1-16:0, 2-16:1, 3-16:1) | cytoplasm | - | DGA1 | -
r_3265: TAG lipase (1-16:0, 2-16:1, 3-16:1), lipid particle | triglyceride (1-16:0, 2-16:1, 3-16:1) + H2O → H+ + palmitoleate + diglyceride (1-16:0, 2-16:1) | cytoplasm | - | LDH1 or TGL4 or TGL3 or TGL5 | -
r_2416: diacylglycerol acyltransferase (1-16:0, 2-16:1, 3-18:0), lipid particle | stearoyl-CoA + diglyceride (1-16:0, 2-16:1) → coenzyme A + triglyceride (1-16:0, 2-16:1, 3-18:0) | cytoplasm | - | DGA1 | -
r_3266: TAG lipase (1-16:0, 2-16:1, 3-18:0), lipid particle | triglyceride (1-16:0, 2-16:1, 3-18:0) + H2O → H+ + stearate + diglyceride (1-16:0, 2-16:1) | cytoplasm | - | LDH1 or TGL4 or TGL3 or TGL5 | -
r_2424: diacylglycerol acyltransferase (1-16:0, 2-16:1, 3-18:1), lipid particle | oleoyl-CoA + diglyceride (1-16:0, 2-16:1) → coenzyme A + triglyceride (1-16:0, 2-16:1, 3-18:1) | cytoplasm | - | DGA1 | -
r_3267: TAG lipase (1-16:0, 2-16:1, 3-18:1), lipid particle | triglyceride (1-16:0, 2-16:1, 3-18:1) + H2O → H+ + oleate + diglyceride (1-16:0, 2-16:1) | cytoplasm | - | LDH1 or TGL4 or TGL3 or TGL5 | -
r_2401: diacylglycerol acyltransferase (1-16:0, 2-18:1, 3-16:0), lipid particle | palmitoyl-CoA + diglyceride (1-16:0, 2-18:1) → coenzyme A + triglyceride (1-16:0, 2-18:1, 3-16:0) | cytoplasm | - | DGA1 | -
r_3280: TAG lipase (1-16:0, 2-18:1, 3-16:0), lipid particle | triglyceride (1-16:0, 2-18:1, 3-16:0) + H2O → H+ + palmitate + diglyceride (1-16:0, 2-18:1) | cytoplasm | - | LDH1 or TGL4 or TGL3 or TGL5 | -
r_2409: diacylglycerol acyltransferase (1-16:0, 2-18:1, 3-16:1), lipid particle | palmitoleoyl-CoA(4-) + diglyceride (1-16:0, 2-18:1) → coenzyme A + triglyceride (1-16:0, 2-18:1, 3-16:1) | cytoplasm | - | DGA1 | -
r_3281: TAG lipase (1-16:0, 2-18:1, 3-16:1), lipid particle | triglyceride (1-16:0, 2-18:1, 3-16:1) + H2O → H+ + palmitoleate + diglyceride (1-16:0, 2-18:1) | cytoplasm | - | LDH1 or TGL4 or TGL3 or TGL5 | -
r_2417: diacylglycerol acyltransferase (1-16:0, 2-18:1, 3-18:0), lipid particle | stearoyl-CoA + diglyceride (1-16:0, 2-18:1) → coenzyme A + triglyceride (1-16:0, 2-18:1, 3-18:0) | cytoplasm | - | DGA1 | -
r_3282: TAG lipase (1-16:0, 2-18:1, 3-18:0), lipid particle | triglyceride (1-16:0, 2-18:1, 3-18:0) + H2O → H+ + stearate + diglyceride (1-16:0, 2-18:1) | cytoplasm | - | LDH1 or TGL4 or TGL3 or TGL5 | -
r_2425: diacylglycerol acyltransferase (1-16:0, 2-18:1, 3-18:1), lipid particle | oleoyl-CoA + diglyceride (1-16:0, 2-18:1) → coenzyme A + triglyceride (1-16:0, 2-18:1, 3-18:1) | cytoplasm | - | DGA1 | -
r_3283: TAG lipase (1-16:0, 2-18:1, 3-18:1), lipid particle | triglyceride (1-16:0, 2-18:1, 3-18:1) + H2O → H+ + oleate + diglyceride (1-16:0, 2-18:1) | cytoplasm | - | LDH1 or TGL4 or TGL3 or TGL5 | -
r_2402: diacylglycerol acyltransferase (1-16:1, 2-16:1, 3-16:0), lipid particle | palmitoyl-CoA + diglyceride (1-16:1, 2-16:1) → coenzyme A + triglyceride (1-16:1, 2-16:1, 3-16:0) | cytoplasm | - | DGA1 | -
r_3268: TAG lipase (1-16:1, 2-16:1, 3-16:0), lipid particle | triglyceride (1-16:1, 2-16:1, 3-16:0) + H2O → H+ + palmitate + diglyceride (1-16:1, 2-16:1) | cytoplasm | - | LDH1 or TGL4 or TGL3 or TGL5 | -
r_2410: diacylglycerol acyltransferase (1-16:1, 2-16:1, 3-16:1), lipid particle | palmitoleoyl-CoA(4-) + diglyceride (1-16:1, 2-16:1) → coenzyme A + triglyceride (1-16:1, 2-16:1, 3-16:1) | cytoplasm | - | DGA1 | -
r_3269: TAG lipase (1-16:1, 2-16:1, 3-16:1), lipid particle | triglyceride (1-16:1, 2-16:1, 3-16:1) + H2O → H+ + palmitoleate + diglyceride (1-16:1, 2-16:1) | cytoplasm | - | LDH1 or TGL4 or TGL3 or TGL5 | -
r_2418: diacylglycerol acyltransferase (1-16:1, 2-16:1, 3-18:0), lipid particle | stearoyl-CoA + diglyceride (1-16:1, 2-16:1) → coenzyme A + triglyceride (1-16:1, 2-16:1, 3-18:0) | cytoplasm | - | DGA1 | -
r_3270: TAG lipase (1-16:1, 2-16:1, 3-18:0), lipid particle | triglyceride (1-16:1, 2-16:1, 3-18:0) + H2O → H+ + stearate + diglyceride (1-16:1, 2-16:1) | cytoplasm | - | LDH1 or TGL4 or TGL3 or TGL5 | -
r_2426: diacylglycerol acyltransferase (1-16:1, 2-16:1, 3-18:1), lipid particle | oleoyl-CoA + diglyceride (1-16:1, 2-16:1) → coenzyme A + triglyceride (1-16:1, 2-16:1, 3-18:1) | cytoplasm | - | DGA1 | -
r_3271: TAG lipase (1-16:1, 2-16:1, 3-18:1), lipid particle | triglyceride (1-16:1, 2-16:1, 3-18:1) + H2O → H+ + oleate + diglyceride (1-16:1, 2-16:1) | cytoplasm | - | LDH1 or TGL4 or TGL3 or TGL5 | -
r_2403: diacylglycerol acyltransferase (1-16:1, 2-18:1, 3-16:0), lipid particle | palmitoyl-CoA + diglyceride (1-16:1, 2-18:1) → coenzyme A + triglyceride (1-16:1, 2-18:1, 3-16:0) | cytoplasm | - | DGA1 | -
r_3284: TAG lipase (1-16:1, 2-18:1, 3-16:0), lipid particle | triglyceride (1-16:1, 2-18:1, 3-16:0) + H2O → H+ + palmitate + diglyceride (1-16:1, 2-18:1) | cytoplasm | - | LDH1 or TGL4 or TGL3 or TGL5 | -
r_2411: diacylglycerol acyltransferase (1-16:1, 2-18:1, 3-16:1), lipid particle | palmitoleoyl-CoA(4-) + diglyceride (1-16:1, 2-18:1) → coenzyme A + triglyceride (1-16:1, 2-18:1, 3-16:1) | cytoplasm | - | DGA1 | -
r_3285: TAG lipase (1-16:1, 2-18:1, 3-16:1), lipid particle | triglyceride (1-16:1, 2-18:1, 3-16:1) + H2O → H+ + palmitoleate + diglyceride (1-16:1, 2-18:1) | cytoplasm | - | LDH1 or TGL4 or TGL3 or TGL5 | -
r_2419: diacylglycerol acyltransferase (1-16:1, 2-18:1, 3-18:0), lipid particle | stearoyl-CoA + diglyceride (1-16:1, 2-18:1) → coenzyme A + triglyceride (1-16:1, 2-18:1, 3-18:0) | cytoplasm | - | DGA1 | -
r_3286: TAG lipase (1-16:1, 2-18:1, 3-18:0), lipid particle | triglyceride (1-16:1, 2-18:1, 3-18:0) + H2O → H+ + stearate + diglyceride (1-16:1, 2-18:1) | cytoplasm | - | LDH1 or TGL4 or TGL3 or TGL5 | -
r_2427: diacylglycerol acyltransferase (1-16:1, 2-18:1, 3-18:1), lipid particle | oleoyl-CoA + diglyceride (1-16:1, 2-18:1) → coenzyme A + triglyceride (1-16:1, 2-18:1, 3-18:1) | cytoplasm | - | DGA1 | -
r_3287: TAG lipase (1-16:1, 2-18:1, 3-18:1), lipid particle | triglyceride (1-16:1, 2-18:1, 3-18:1) + H2O → H+ + oleate + diglyceride (1-16:1, 2-18:1) | cytoplasm | - | LDH1 or TGL4 or TGL3 or TGL5 | -
r_2404: diacylglycerol acyltransferase (1-18:0, 2-16:1, 3-16:0), lipid particle | palmitoyl-CoA + diglyceride (1-18:0, 2-16:1) → coenzyme A + triglyceride (1-18:0, 2-16:1, 3-16:0) | cytoplasm | - | DGA1 | -
r_3272: TAG lipase (1-18:0, 2-16:1, 3-16:0), lipid particle | triglyceride (1-18:0, 2-16:1, 3-16:0) + H2O → H+ + palmitate + diglyceride (1-18:0, 2-16:1) | cytoplasm | - | LDH1 or TGL4 or TGL3 or TGL5 | -
r_2412: diacylglycerol acyltransferase (1-18:0, 2-16:1, 3-16:1), lipid particle | palmitoleoyl-CoA(4-) + diglyceride (1-18:0, 2-16:1) → coenzyme A + triglyceride (1-18:0, 2-16:1, 3-16:1) | cytoplasm | - | DGA1 | -
r_3273: TAG lipase (1-18:0, 2-16:1, 3-16:1), lipid particle | triglyceride (1-18:0, 2-16:1, 3-16:1) + H2O → H+ + palmitoleate + diglyceride (1-18:0, 2-16:1) | cytoplasm | - | LDH1 or TGL4 or TGL3 or TGL5 | -
r_2420: diacylglycerol acyltransferase (1-18:0, 2-16:1, 3-18:0), lipid particle | stearoyl-CoA + diglyceride (1-18:0, 2-16:1) → coenzyme A + triglyceride (1-18:0, 2-16:1, 3-18:0) | cytoplasm | - | DGA1 | -
r_3274: TAG lipase (1-18:0, 2-16:1, 3-18:0), lipid particle | triglyceride (1-18:0, 2-16:1, 3-18:0) + H2O → H+ + stearate + diglyceride (1-18:0, 2-16:1) | cytoplasm | - | LDH1 or TGL4 or TGL3 or TGL5 | -
r_2428: diacylglycerol acyltransferase (1-18:0, 2-16:1, 3-18:1), lipid particle | oleoyl-CoA + diglyceride (1-18:0, 2-16:1) → coenzyme A + triglyceride (1-18:0, 2-16:1, 3-18:1) | cytoplasm | - | DGA1 | -
r_3275: TAG lipase (1-18:0, 2-16:1, 3-18:1), lipid particle | triglyceride (1-18:0, 2-16:1, 3-18:1) + H2O → H+ + oleate + diglyceride (1-18:0, 2-16:1) | cytoplasm | - | LDH1 or TGL4 or TGL3 or TGL5 | -
r_2405: diacylglycerol acyltransferase (1-18:0, 2-18:1, 3-16:0), lipid particle | palmitoyl-CoA + diglyceride (1-18:0, 2-18:1) → coenzyme A + triglyceride (1-18:0, 2-18:1, 3-16:0) | cytoplasm | - | DGA1 | -
r_3288: TAG lipase (1-18:0, 2-18:1, 3-16:0), lipid particle | triglyceride (1-18:0, 2-18:1, 3-16:0) + H2O → H+ + palmitate + diglyceride (1-18:0, 2-18:1) | cytoplasm | - | LDH1 or TGL4 or TGL3 or TGL5 | -
r_2413: diacylglycerol acyltransferase (1-18:0, 2-18:1, 3-16:1), lipid particle | palmitoleoyl-CoA(4-) + diglyceride (1-18:0, 2-18:1) → coenzyme A + triglyceride (1-18:0, 2-18:1, 3-16:1) | cytoplasm | - | DGA1 | -
r_3289: TAG lipase (1-18:0, 2-18:1, 3-16:1), lipid particle | triglyceride (1-18:0, 2-18:1, 3-16:1) + H2O → H+ + palmitoleate + diglyceride (1-18:0, 2-18:1) | cytoplasm | - | LDH1 or TGL4 or TGL3 or TGL5 | -
r_2421: diacylglycerol acyltransferase (1-18:0, 2-18:1, 3-18:0), lipid particle | stearoyl-CoA + diglyceride (1-18:0, 2-18:1) → coenzyme A + triglyceride (1-18:0, 2-18:1, 3-18:0) | cytoplasm | - | DGA1 | -
r_3290: TAG lipase (1-18:0, 2-18:1, 3-18:0), lipid particle | triglyceride (1-18:0, 2-18:1, 3-18:0) + H2O → H+ + stearate + diglyceride (1-18:0, 2-18:1) | cytoplasm | - | LDH1 or TGL4 or TGL3 or TGL5 | -
r_2429: diacylglycerol acyltransferase (1-18:0, 2-18:1, 3-18:1), lipid particle | oleoyl-CoA + diglyceride (1-18:0, 2-18:1) → coenzyme A + triglyceride (1-18:0, 2-18:1, 3-18:1) | cytoplasm | - | DGA1 | -
r_3291: TAG lipase (1-18:0, 2-18:1, 3-18:1), lipid particle | triglyceride (1-18:0, 2-18:1, 3-18:1) + H2O → H+ + oleate + diglyceride (1-18:0, 2-18:1) | cytoplasm | - | LDH1 or TGL4 or TGL3 or TGL5 | -
r_2406: diacylglycerol acyltransferase (1-18:1, 2-16:1, 3-16:0), lipid particle | palmitoyl-CoA + diglyceride (1-18:1, 2-16:1) → coenzyme A + triglyceride (1-18:1, 2-16:1, 3-16:0) | cytoplasm | - | DGA1 | -
r_3276: TAG lipase (1-18:1, 2-16:1, 3-16:0), lipid particle | triglyceride (1-18:1, 2-16:1, 3-16:0) + H2O → H+ + palmitate + diglyceride (1-18:1, 2-16:1) | cytoplasm | - | LDH1 or TGL4 or TGL3 or TGL5 | -
r_2414: diacylglycerol acyltransferase (1-18:1, 2-16:1, 3-16:1), lipid particle | palmitoleoyl-CoA(4-) + diglyceride (1-18:1, 2-16:1) → coenzyme A + triglyceride (1-18:1, 2-16:1, 3-16:1) | cytoplasm | - | DGA1 | -
r_3277: TAG lipase (1-18:1, 2-16:1, 3-16:1), lipid particle | triglyceride (1-18:1, 2-16:1, 3-16:1) + H2O → H+ + palmitoleate + diglyceride (1-18:1, 2-16:1) | cytoplasm | - | LDH1 or TGL4 or TGL3 or TGL5 | -
r_2422: diacylglycerol acyltransferase (1-18:1, 2-16:1, 3-18:0), lipid particle | stearoyl-CoA + diglyceride (1-18:1, 2-16:1) → coenzyme A + triglyceride (1-18:1, 2-16:1, 3-18:0) | cytoplasm | - | DGA1 | -
r_3278: TAG lipase (1-18:1, 2-16:1, 3-18:0), lipid particle | triglyceride (1-18:1, 2-16:1, 3-18:0) + H2O → H+ + stearate + diglyceride (1-18:1, 2-16:1) | cytoplasm | - | LDH1 or TGL4 or TGL3 or TGL5 | -
r_2430: diacylglycerol acyltransferase (1-18:1, 2-16:1, 3-18:1), lipid particle | oleoyl-CoA + diglyceride (1-18:1, 2-16:1) → coenzyme A + triglyceride (1-18:1, 2-16:1, 3-18:1) | cytoplasm | - | DGA1 | -
r_3279: TAG lipase (1-18:1, 2-16:1, 3-18:1), lipid particle | triglyceride (1-18:1, 2-16:1, 3-18:1) + H2O → H+ + oleate + diglyceride (1-18:1, 2-16:1) | cytoplasm | - | LDH1 or TGL4 or TGL3 or TGL5 | -
r_2407: diacylglycerol acyltransferase (1-18:1, 2-18:1, 3-16:0), lipid particle | palmitoyl-CoA + diglyceride (1-18:1, 2-18:1) → coenzyme A + triglyceride (1-18:1, 2-18:1, 3-16:0) | cytoplasm | - | DGA1 | -
r_3292: TAG lipase (1-18:1, 2-18:1, 3-16:0), lipid particle | triglyceride (1-18:1, 2-18:1, 3-16:0) + H2O → H+ + palmitate + diglyceride (1-18:1, 2-18:1) | cytoplasm | - | LDH1 or TGL4 or TGL3 or TGL5 | -
r_2415: diacylglycerol acyltransferase (1-18:1, 2-18:1, 3-16:1), lipid particle | palmitoleoyl-CoA(4-) + diglyceride (1-18:1, 2-18:1) → coenzyme A + triglyceride (1-18:1, 2-18:1, 3-16:1) | cytoplasm | - | DGA1 | -
r_3293: TAG lipase (1-18:1, 2-18:1, 3-16:1), lipid particle | triglyceride (1-18:1, 2-18:1, 3-16:1) + H2O → H+ + palmitoleate + diglyceride (1-18:1, 2-18:1) | cytoplasm | - | LDH1 or TGL4 or TGL3 or TGL5 | -
r_2423: diacylglycerol acyltransferase (1-18:1, 2-18:1, 3-18:0), lipid particle | stearoyl-CoA + diglyceride (1-18:1, 2-18:1) → coenzyme A + triglyceride (1-18:1, 2-18:1, 3-18:0) | cytoplasm | - | DGA1 | -
r_3294: TAG lipase (1-18:1, 2-18:1, 3-18:0), lipid particle | triglyceride (1-18:1, 2-18:1, 3-18:0) + H2O → H+ + stearate + diglyceride (1-18:1, 2-18:1) | cytoplasm | - | LDH1 or TGL4 or TGL3 or TGL5 | -
r_2431: diacylglycerol acyltransferase (1-18:1, 2-18:1, 3-18:1), lipid particle | oleoyl-CoA + diglyceride (1-18:1, 2-18:1) → coenzyme A + triglyceride (1-18:1, 2-18:1, 3-18:1) | cytoplasm | - | DGA1 | -
r_3295: TAG lipase (1-18:1, 2-18:1, 3-18:1), lipid particle | triglyceride (1-18:1, 2-18:1, 3-18:1) + H2O → H+ + oleate + diglyceride (1-18:1, 2-18:1) | cytoplasm | - | LDH1 or TGL4 or TGL3 or TGL5 | -
r_3224: DGPP phosphatase (1-16:0, 2-16:1), vacuolar membrane | H2O + 1,2-diacylglycerol 3-diphosphate (1-16:0, 2-16:1) → phosphatidate (1-16:0, 2-16:1) + phosphate + 2 H+ | cytoplasm | - | DPP1 | -
r_3340: PA kinase (1-16:0, 2-16:1), vacuolar membrane | phosphatidate (1-16:0, 2-16:1) + H+ + ATP ⇌ ADP + 1,2-diacylglycerol 3-diphosphate (1-16:0, 2-16:1) | cytoplasm | - | - | -
r_3225: DGPP phosphatase (1-16:1, 2-16:1), vacuolar membrane | H2O + 1,2-diacylglycerol 3-diphosphate (1-16:1, 2-16:1) → phosphate + phosphatidate (1-16:1, 2-16:1) + 2 H+ | cytoplasm | - | DPP1 | -
r_3341: PA kinase (1-16:1, 2-16:1), vacuolar membrane | phosphatidate (1-16:1, 2-16:1) + H+ + ATP ⇌ ADP + 1,2-diacylglycerol 3-diphosphate (1-16:1, 2-16:1) | cytoplasm | - | - | -
r_3226: DGPP phosphatase (1-18:0, 2-16:1), vacuolar membrane | H2O + 1,2-diacylglycerol 3-diphosphate (1-18:0, 2-16:1) → phosphate + phosphatidate (1-18:0, 2-16:1) + 2 H+ | cytoplasm | - | DPP1 | -
r_3342: PA kinase (1-18:0, 2-16:1), vacuolar membrane | phosphatidate (1-18:0, 2-16:1) + H+ + ATP ⇌ ADP + 1,2-diacylglycerol 3-diphosphate (1-18:0, 2-16:1) | cytoplasm | - | - | -
r_3227: DGPP phosphatase (1-18:1, 2-16:1), vacuolar membrane | H2O + 1,2-diacylglycerol 3-diphosphate (1-18:1, 2-16:1) → phosphate + phosphatidate (1-18:1, 2-16:1) + 2 H+ | cytoplasm | - | DPP1 | -
r_3343: PA kinase (1-18:1, 2-16:1), vacuolar membrane | phosphatidate (1-18:1, 2-16:1) + H+ + ATP ⇌ ADP + 1,2-diacylglycerol 3-diphosphate (1-18:1, 2-16:1) | cytoplasm | - | - | -
r_3228: DGPP phosphatase (1-16:0, 2-18:1), vacuolar membrane | H2O + 1,2-diacylglycerol 3-diphosphate (1-16:0, 2-18:1) → phosphate + phosphatidate (1-16:0, 2-18:1) + 2 H+ | cytoplasm | - | DPP1 | -
r_3344: PA kinase (1-16:0, 2-18:1), vacuolar membrane | phosphatidate (1-16:0, 2-18:1) + H+ + ATP ⇌ ADP + 1,2-diacylglycerol 3-diphosphate (1-16:0, 2-18:1) | cytoplasm | - | - | -
r_3229: DGPP phosphatase (1-16:1, 2-18:1), vacuolar membrane | H2O + 1,2-diacylglycerol 3-diphosphate (1-16:1, 2-18:1) → phosphate + phosphatidate (1-16:1, 2-18:1) + 2 H+ | cytoplasm | - | DPP1 | -
r_3345: PA kinase (1-16:1, 2-18:1), vacuolar membrane | phosphatidate (1-16:1, 2-18:1) + H+ + ATP ⇌ ADP + 1,2-diacylglycerol 3-diphosphate (1-16:1, 2-18:1) | cytoplasm | - | - | -
r_3230: DGPP phosphatase (1-18:0, 2-18:1), vacuolar membrane | H2O + 1,2-diacylglycerol 3-diphosphate (1-18:0, 2-18:1) → phosphate + phosphatidate (1-18:0, 2-18:1) + 2 H+ | cytoplasm | - | DPP1 | -
r_3346: PA kinase (1-18:0, 2-18:1), vacuolar membrane | phosphatidate (1-18:0, 2-18:1) + H+ + ATP ⇌ ADP + 1,2-diacylglycerol 3-diphosphate (1-18:0, 2-18:1) | cytoplasm | - | - | -
r_3231: DGPP phosphatase (1-18:1, 2-18:1), vacuolar membrane | H2O + 1,2-diacylglycerol 3-diphosphate (1-18:1, 2-18:1) → phosphate + phosphatidate (1-18:1, 2-18:1) + 2 H+ | cytoplasm | - | DPP1 | -
r_3347: PA kinase (1-18:1, 2-18:1), vacuolar membrane | phosphatidate (1-18:1, 2-18:1) + H+ + ATP ⇌ ADP + 1,2-diacylglycerol 3-diphosphate (1-18:1, 2-18:1) | cytoplasm | - | - | -

Genes: YPR1, GRE3, GPP2, GPP1, SCT1, GPT2, ALE1, SLC1, TGL4, TGL5, PAH1, DPP1, ARE1, ARE2, DGA1, LDH1, TGL3, ATG15, YJU3, ICT1, LOA1